Burkholderia.gladioli_10_model (LanCong07/maize): Pyruvate metabolism
Organism: Burkholderia gladioli
9 reactions and 3 genes.
The model file names no subsystems; reactions are grouped by the subsystem or pathway that their identifiers have in BiGG, VMH, KEGG or MetaCyc, so a group may be only a fragment of its pathway.

1. 2-alpha-Hydroxyethylthiamine diphosphate lipoamide
   Hydroxy ethyl Thiamin diphosphate + Lipoamide ⇌ S-Acetyldihydrolipoamide + Thiamine diphosphate  (cytosol)
   Genes: bin1_SPAdes_re_assembly_contigs_fa_70

2. ADCi
   Acetoacetate + H+ → Acetone + CO2  (cytosol)

3. Aldose reductase (acetol)
   Acetol cytosol + H+ + NADPH → (S)-Propane-1,2-diol + NADP+  (cytosol)
   MetaNetX MNXR95789

4. LO, EC 1.13.12.4
   L-Lactate + O2 → Acetate + CO2 + H2O  (cytosol)
   Rhea 16513, 16514; KEGG R00319; MetaNetX MNXR101118

5. AADb
   Acetate + ATP ⇌ Acetyl-adenylate + Diphosphate  (cytosol)

6. AADa
   Acetyl-adenylate + CoA ⇌ Acetyl-CoA + AMP  (cytosol)

7. Phosphotransacetylase, EC 2.3.1.8
   Acetyl-CoA + Phosphate ⇌ Acetyl phosphate + CoA  (cytosol)
   Genes: bin1_SPAdes_re_assembly_contigs_fa_68
   Rhea 19521, 19522; KEGG R00230; MetaNetX MNXR103319

8. Acetyl-CoA synthetase, EC 6.2.1.1
   Acetate + ATP + CoA → Acetyl-CoA + AMP + Diphosphate  (cytosol)
   Genes: bin1_SPAdes_re_assembly_contigs_fa_53
   Rhea 23176, 23177; KEGG R00235; MetaNetX MNXR95413

9. Oxaloacetate decarboxylase sodium pump
   H+ [cytosol] + 2 Sodium [cytosol] + Oxaloacetate [cytosol] → CO2 [cytosol] + 2 Sodium [periplasm] + Pyruvate [cytosol]
   MetaNetX MNXR102098